One subsystem of GCA_013304445.1 (dienerlab/2026_strain_course), a genome-scale metabolic model of an organism or community that the file does not name: 4 reactions and 2 genes.

1. 1,2-Ethanediol:NAD+ oxidoreductase, EC 1.1.1.77
   NAD + 1,2-Ethanediol <=> H+ + NADH + Glycolaldehyde  (cytosol)
   Genes: JAAITA010000003_1_87 or JAAITA010000025_1_12

2. Propane-1,2-diol:NAD+ oxidoreductase, EC 1.1.1.77
   NAD + 1,2-Propanediol <=> H+ + NADH + L-Lactaldehyde  (cytosol)
   Genes: JAAITA010000003_1_87 or JAAITA010000025_1_12

3. (S)-Propane-1,2-diol:NAD+ oxidoreductase, EC 1.1.1.77
   NAD + (2S)-propane-1,2-diol <=> H+ + NADH + L-Lactaldehyde  (cytosol)
   Genes: JAAITA010000003_1_87 or JAAITA010000025_1_12

4. (R)-Propane-1,2-diol:NAD+ oxidoreductase, EC 1.1.1.77
   NAD + (R)-1,2-Propanediol <=> H+ + NADH + D-Lactaldehyde  (cytosol)
   Genes: JAAITA010000003_1_87 or JAAITA010000025_1_12

Subsystem: ethylene glycol degradation